Biosynthesis of amino acids - Telmatherina bonti
KEGG pathway tbt01230
Organism: Telmatherina bonti
The steps and any description are KEGG's general ones. This genome's genes are matched to them by orthology.
Only part of this genome's gene assignments is listed here.
Class: Pathway map

Reactions:
* L-Citrulline + L-Aspartate => N-(L-Arginino)succinate. ATP + L-Citrulline + L-Aspartate <=> AMP + Diphosphate + N-(L-Arginino)succinate (R01954, EC 6.3.4.5). Catalysed by argininosuccinate synthase: ass1 (306768065).
* Glycerone phosphate <=> D-Glyceraldehyde 3-phosphate. D-Glyceraldehyde 3-phosphate <=> Glycerone phosphate (R01015, EC 5.3.1.1). Catalysed by triosephosphate isomerase (TIM): tpi1b (306756056), tpi1a (306769877).
* 3-Phospho-D-glycerate <=> 2-Phospho-D-glycerate. 2-Phospho-D-glycerate <=> 3-Phospho-D-glycerate (R01518, EC 5.4.2.11). Catalysed by 2,3-bisphosphoglycerate-dependent phosphoglycerate mutase: LOC306762707 (306762707), pgam2 (306768818), pgam1b (306774544).
* Phosphoenolpyruvate => Pyruvate. ATP + Pyruvate <=> ADP + Phosphoenolpyruvate (R00200, EC 2.7.1.40). Catalysed by pyruvate kinase: pkma (306760263), LOC306763374 (306763374).
* L-Threonine => 2-Oxobutanoate. L-Threonine <=> 2-Oxobutanoate + Ammonia (R00996, EC 4.3.1.19). Catalysed by threonine dehydratase: LOC306762120 (306762120).
* L-Methionine => S-Adenosyl-L-methionine. Orthophosphate + Diphosphate + S-Adenosyl-L-methionine <=> ATP + L-Methionine + H2O (R00177, EC 2.5.1.6). Catalysed by S-adenosylmethionine synthetase: mat2b (306761839), mat1a (306762426), mat2ab (306764615), mat2aa (306768255), mat2al (306768676), LOC306771837 (306771837).
* O-Phospho-L-serine => L-Serine. O-Phospho-L-serine + H2O <=> L-Serine + Orthophosphate (R00582, EC 3.1.3.3). Catalysed by phosphoserine phosphatase: psph (306760360).
* Citrate <=> Isocitrate (R01324, EC 4.2.1.3). Catalysed by aconitate hydratase: LOC306765408 (306765408), aco1 (306769339), aco2 (306771961).
* L-Serine + L-Homocysteine => L-Cystathionine. L-Serine + L-Homocysteine <=> L-Cystathionine + H2O (R01290, EC 4.2.1.22). Catalysed by cystathionine beta-synthase: LOC306773997 (306773997).
* Pyruvate => Oxaloacetate. ATP + Pyruvate + HCO3- <=> ADP + Orthophosphate + Oxaloacetate (R00344, EC 6.4.1.1). Catalysed by pyruvate carboxylase: pcxb (306769103).
* L-Serine => Pyruvate. L-Serine <=> Pyruvate + Ammonia (R00220, EC 4.3.1.19). Catalysed by threonine dehydratase: LOC306762120.
